Valine, leucine and isoleucine degradation in an organism or community that the file does not name
Subsystem of SRR9205979.asm1 (Gibbons-Lab/2021_microbiome_course_data), a genome-scale metabolic model of an organism or community that the file does not name. It holds 6 reactions and 3 genes.
The model file names no subsystems; reactions are grouped by the subsystem or pathway that their identifiers have in BiGG, VMH, KEGG or MetaCyc, so a group may be only a fragment of its pathway.

1. 2 Methylprop 2 enoyl CoA  2 Methylbut 2 enoyl CoA, EC 4.2.1.17
   Trans-2-Methylbut-2-enoyl-CoA + H2O => (S)-3-Hydroxy-2-methylbutyryl-CoA  (cytosol)

2. 3 hydroxyacyl CoA dehydrogenase  2 Methylacetoacetyl CoA, EC 1.1.1.178, 1.1.1.35
   (S)-3-Hydroxy-2-methylbutyryl-CoA + NAD+ <=> 2-Methyl-3-acetoacetyl-CoA + H+ + NADH  (cytosol)
   Genes: k141_44_57

3. 2-Methylacetyl-CoA thiolase, EC 2.3.1.16, 2.3.1.9
   2-Methyl-3-acetoacetyl-CoA + CoA => Acetyl-CoA + Propanoyl-CoA  (cytosol)

4. 2-oxoisovalerate dehydrogenase (acylating; 4-methyl-2-oxopentaoate), EC 1.2.1.25
   4-Methyl-2-oxopentanoate + CoA + NAD+ <=> CO2 + Isovaleryl-CoA + NADH  (cytosol)
   Genes: k141_13_1 or k141_55_81

5. 2-oxoisovalerate dehydrogenase (acylating; 3-methyl-2-oxobutanoate), EC 1.2.1.25
   3-Methyl-2-oxobutanoate + CoA + NAD+ => CO2 + Isobutyryl-CoA + NADH  (cytosol)
   Genes: k141_13_1 or k141_55_81

6. 2-oxoisovalerate dehydrogenase (acylating; 3-methyl-2-oxopentanoate), EC 1.2.1.25
   (S)-3-Methyl-2-oxopentanoate + CoA + NAD+ => 2-Methylbutanoyl-CoA + CO2 + NADH  (cytosol)
   Genes: k141_13_1 or k141_55_81

Genes: k141_44_57, k141_13_1, k141_55_81